Galactose metabolism in Staphylococcus aureus M0328
Subsystem of AGORA2 Staphylococcus aureus M0328, a genome-scale metabolic model of Staphylococcus aureus M0328, version 2.01. It holds 9 reactions and 6 genes.

reaction | equation | compartment | EC | gene rule | PMID
6-phospho-beta-galactosidase | H2O + Lactose 6-phosphate <=> 6-Phospho-D-galactose + D-glucose | cytosol | 3.2.1.85 | - | -
6-phospho-beta-galactosidase | H2O + Lactose 6-phosphate <=> 6-Phospho-D-galactose + beta D-glucose | cytosol | 3.2.1.85 | SYG_RS12725 | -
galactose-6-phosphate isomerase | 6-Phospho-D-galactose <=> D-Tagatose 6-phosphate | cytosol | 5.3.1.26 | - | -
Galactitol-1-phosphate dehydrogenase | Galactitol 1-phosphate + NAD+ <=> H+ + NADH + D-Tagatose 6-phosphate | cytosol | 1.1.1.251 | SYG_RS16470 | -
Galactokinase | ATP + D-Galactose => ADP + D-galactopyranose 1-phosphate + H+ | cytosol | 2.7.1.6 | - | -
UDPglucose-Hexose-1-Phosphate Uridylyltransferase | D-galactopyranose 1-phosphate + UDPglucose <=> D-Glucose 1-phosphate + UDP-D-galactose(2-) | cytosol | 2.7.7.12 | - | -
UTP-Glucose-1-Phosphate Uridylyltransferase | D-Glucose 1-phosphate + H+ + UTP <=> Diphosphate + UDPglucose | cytosol | 2.7.7.9 | SYG_RS14220 | -
UDPglucose 4-Epimerase | UDPglucose <=> UDP-D-galactose(2-) | cytosol | 5.1.3.2 | SYG_RS15870 or SYG_RS16045 | -
Tagatose-bisphosphate aldolase | D-Tagatose 1,6-biphosphate <=> Dihydroxyacetone phosphate + Glyceraldehyde 3-phosphate | cytosol | 4.1.2.40 | SYG_RS12740 | -

Genes: SYG_RS12725, SYG_RS14220, SYG_RS16470, SYG_RS12740, SYG_RS15870, SYG_RS16045